# Valine, leucine and isoleucine degradation - Mycobacterium intracellulare ATCC 13950
KEGG pathway mia00280
Organism: Mycobacterium intracellulare ATCC 13950 (Prokaryotes > Bacteria > Actinomycetota > Mycobacterium)
The steps and any description are KEGG's general ones. This genome's genes are matched to them by orthology.
Class: Metabolism > Amino acid metabolism

[Propanoyl-CoA metabolism, propanoyl-CoA => succinyl-CoA (module M00741, complete in this genome)]
1. Propanoyl-CoA => (S)-Methylmalonyl-CoA. ATP + Propanoyl-CoA + HCO3- <=> ADP + Orthophosphate + (S)-Methylmalonyl-CoA (R01859, EC 6.4.1.3). Catalysed by acetyl-CoA/propionyl-CoA/long-chain acyl-CoA carboxylase, biotin carboxylase, biotin carboxyl carrier protein: OCU_41130; acetyl-CoA/propionyl-CoA carboxylase carboxyl transferase subunit: OCU_21950; propionyl-CoA/long-chain acyl-CoA carboxylase carboxyl transferase subunit: OCU_41080; acyl-CoA carboxylase epsilon subunit: OCU_41090.
2. (S)-Methylmalonyl-CoA <=> (R)-Methylmalonyl-CoA. (R)-Methylmalonyl-CoA <=> (S)-Methylmalonyl-CoA (R02765, EC 5.1.99.1). Catalysed by methylmalonyl-CoA/ethylmalonyl-CoA epimerase: OCU_16260.
3. (R)-Methylmalonyl-CoA <=> Succinyl-CoA (R00833, EC 5.4.99.2). Catalysed by methylmalonyl-CoA mutase: OCU_31170, OCU_31180; methylmalonyl-CoA mutase, N-terminal domain: OCU_07080; methylmalonyl-CoA mutase, C-terminal domain: OCU_07090.

[Leucine degradation, leucine => acetoacetate + acetyl-CoA (module M00036, partly present)]
1. L-Leucine <=> 4-Methyl-2-oxopentanoate. L-Leucine + 2-Oxoglutarate <=> 4-Methyl-2-oxopentanoate + L-Glutamate (R01090, EC 2.6.1.42). Catalysed by branched-chain amino acid aminotransferase: OCU_22500.
2. 4-Methyl-2-oxopentanoate + Enzyme N6-(lipoyl)lysine => [Dihydrolipoyllysine-residue (2-methylpropanoyl)transferase] S-(3-methylbutanoyl)dihydrolipoyllysine. 4-Methyl-2-oxopentanoate + Thiamin diphosphate <=> 3-Methyl-1-hydroxybutyl-ThPP + CO2 (R07601, EC 1.2.4.4). Catalysed by 2-oxoisovalerate dehydrogenase E1 component subunit alpha: OCU_17630; 2-oxoisovalerate dehydrogenase E1 component subunit beta: OCU_17640. Then: 3-Methyl-1-hydroxybutyl-ThPP + Enzyme N6-(lipoyl)lysine <=> [Dihydrolipoyllysine-residue (2-methylpropanoyl)transferase] S-(3-methylbutanoyl)dihydrolipoyllysine + Thiamin diphosphate (R07602, EC 1.2.4.4). Catalysed by 2-oxoisovalerate dehydrogenase E1 component subunit alpha: OCU_17630; 2-oxoisovalerate dehydrogenase E1 component subunit beta: OCU_17640.
3. [Dihydrolipoyllysine-residue (2-methylpropanoyl)transferase] S-(3-methylbutanoyl)dihydrolipoyllysine => 3-Methylbutanoyl-CoA + Enzyme N6-(dihydrolipoyl)lysine. 3-Methylbutanoyl-CoA + Enzyme N6-(dihydrolipoyl)lysine <=> CoA + [Dihydrolipoyllysine-residue (2-methylpropanoyl)transferase] S-(3-methylbutanoyl)dihydrolipoyllysine (R04097, EC 2.3.1.168). Catalysed by 2-oxoisovalerate dehydrogenase E2 component (dihydrolipoyl transacylase): OCU_17650.
4. Enzyme N6-(dihydrolipoyl)lysine => Enzyme N6-(lipoyl)lysine. Enzyme N6-(dihydrolipoyl)lysine + NAD+ <=> Enzyme N6-(lipoyl)lysine + NADH + H+ (R07618, EC 1.8.1.4). Catalysed by dihydrolipoyl dehydrogenase: OCU_45540.
5. From the product of step 3: 3-Methylbutanoyl-CoA => 3-Methylcrotonyl-CoA. 3-Methylbutanoyl-CoA + FAD <=> 3-Methylcrotonyl-CoA + FADH2 (R04095, EC 1.3.8.7). Catalysed by acyl-CoA dehydrogenase: OCU_28540, OCU_09620, OCU_07730, OCU_48470, OCU_38670, OCU_49640, OCU_02740, OCU_13800, OCU_37780, OCU_46770, OCU_38760, OCU_14350, OCU_00330.
6. 3-Methylcrotonyl-CoA => 3-Methylglutaconyl-CoA. ATP + 3-Methylcrotonyl-CoA + HCO3- <=> ADP + Orthophosphate + 3-Methylglutaconyl-CoA (R04138, EC 6.4.1.4). Catalysed by 3-methylcrotonyl-CoA carboxylase alpha subunit: OCU_17590; 3-methylcrotonyl-CoA carboxylase beta subunit: OCU_17580.
7. 3-Methylglutaconyl-CoA <=> (S)-3-Hydroxy-3-methylglutaryl-CoA. Reaction R02085. No gene is listed for this step.
8. (S)-3-Hydroxy-3-methylglutaryl-CoA => Acetoacetate. (S)-3-Hydroxy-3-methylglutaryl-CoA <=> Acetyl-CoA + Acetoacetate (R01360, EC 4.1.3.4). Catalysed by hydroxymethylglutaryl-CoA lyase: OCU_38740.

[Further reactions]
- 3-Methyl-2-oxobutanoic acid + Thiamin diphosphate => 2-Methyl-1-hydroxypropyl-ThPP. 3-Methyl-2-oxobutanoic acid + Thiamin diphosphate <=> 2-Methyl-1-hydroxypropyl-ThPP + CO2 (R07599, EC 1.2.4.4). Catalysed by 2-oxoisovalerate dehydrogenase E1 component subunit alpha: OCU_17630; 2-oxoisovalerate dehydrogenase E1 component subunit beta: OCU_17640.
- 2-Methyl-1-hydroxypropyl-ThPP + Enzyme N6-(lipoyl)lysine <=> [Dihydrolipoyllysine-residue (2-methylpropanoyl)transferase] S-(2-methylpropanoyl)dihydrolipoyllysine + Thiamin diphosphate (R07600, EC 1.2.4.4). Catalysed by 2-oxoisovalerate dehydrogenase E1 component subunit alpha: OCU_17630; 2-oxoisovalerate dehydrogenase E1 component subunit beta: OCU_17640.
- (S)-3-Methyl-2-oxopentanoic acid + Thiamin diphosphate => 2-Methyl-1-hydroxybutyl-ThPP. (S)-3-Methyl-2-oxopentanoic acid + Thiamin diphosphate <=> 2-Methyl-1-hydroxybutyl-ThPP + CO2 (R07603, EC 1.2.4.4). Catalysed by 2-oxoisovalerate dehydrogenase E1 component subunit alpha: OCU_17630; 2-oxoisovalerate dehydrogenase E1 component subunit beta: OCU_17640.
- Enzyme N6-(lipoyl)lysine + 2-Methyl-1-hydroxybutyl-ThPP => [Dihydrolipoyllysine-residue (2-methylpropanoyl)transferase] S-(2-methylbutanoyl)dihydrolipoyllysine + Thiamin diphosphate. 2-Methyl-1-hydroxybutyl-ThPP + Enzyme N6-(lipoyl)lysine <=> [Dihydrolipoyllysine-residue (2-methylpropanoyl)transferase] S-(2-methylbutanoyl)dihydrolipoyllysine + Thiamin diphosphate (R07604, EC 1.2.4.4). Catalysed by 2-oxoisovalerate dehydrogenase E1 component subunit alpha: OCU_17630; 2-oxoisovalerate dehydrogenase E1 component subunit beta: OCU_17640.
- [Dihydrolipoyllysine-residue (2-methylpropanoyl)transferase] S-(2-methylbutanoyl)dihydrolipoyllysine => (S)-2-Methylbutanoyl-CoA + Enzyme N6-(dihydrolipoyl)lysine. (S)-2-Methylbutanoyl-CoA + Enzyme N6-(dihydrolipoyl)lysine <=> CoA + [Dihydrolipoyllysine-residue (2-methylpropanoyl)transferase] S-(2-methylbutanoyl)dihydrolipoyllysine (R03174, EC 2.3.1.168). Catalysed by 2-oxoisovalerate dehydrogenase E2 component (dihydrolipoyl transacylase): OCU_17650.
- (S)-2-Methylbutanoyl-CoA => 2-Methylbut-2-enoyl-CoA. (S)-2-Methylbutanoyl-CoA + Acceptor <=> 2-Methylbut-2-enoyl-CoA + Reduced acceptor (R03172, EC 1.3.8.5, 1.3.8.7). Catalysed by acyl-CoA dehydrogenase: OCU_28540, OCU_09620, OCU_07730, OCU_48470, OCU_38670, OCU_49640, OCU_02740, OCU_13800, OCU_37780, OCU_46770, OCU_38760, OCU_14350, OCU_00330; short-chain 2-methylacyl-CoA dehydrogenase: OCU_17600.
- 2-Methylbut-2-enoyl-CoA => (2S,3S)-3-Hydroxy-2-methylbutanoyl-CoA. (2S,3S)-3-Hydroxy-2-methylbutanoyl-CoA <=> 2-Methylbut-2-enoyl-CoA + H2O (R04204, EC 4.2.1.17). Catalysed by enoyl-CoA hydratase: OCU_10980, OCU_17660, OCU_31480, OCU_37380; 3-hydroxyacyl-CoA dehydrogenase / enoyl-CoA hydratase / 3-hydroxybutyryl-CoA epimerase: OCU_08540.
- (2S,3S)-3-Hydroxy-2-methylbutanoyl-CoA <=> 2-Methylacetoacetyl-CoA. (2S,3S)-3-Hydroxy-2-methylbutanoyl-CoA + NAD+ <=> 2-Methylacetoacetyl-CoA + NADH + H+ (R04203, EC 1.1.1.35). Catalysed by 3-hydroxyacyl-CoA dehydrogenase / enoyl-CoA hydratase / 3-hydroxybutyryl-CoA epimerase: OCU_08540.
- 2-Methylacetoacetyl-CoA => Propanoyl-CoA + Acetyl-CoA. Propanoyl-CoA + Acetyl-CoA <=> CoA + 2-Methylacetoacetyl-CoA (R00927, EC 2.3.1.16). Catalysed by acetyl-CoA acyltransferase: OCU_11800, OCU_07750, OCU_35140, OCU_40400, OCU_21080, OCU_07250.
- Acetyl-CoA <=> Acetoacetyl-CoA. 2 Acetyl-CoA <=> CoA + Acetoacetyl-CoA (R00238, EC 2.3.1.16, 2.3.1.9). Catalysed by acetyl-CoA C-acetyltransferase: OCU_26670, OCU_05170, OCU_05290, OCU_05500, OCU_09470, OCU_13840, OCU_11020, OCU_09120, OCU_37750, OCU_48210, OCU_08530, OCU_16270, OCU_16550, OCU_14000, OCU_16820, OCU_28230; acetyl-CoA acyltransferase: OCU_11800, OCU_07750, OCU_35140, OCU_40400, OCU_21080, OCU_07250.
- [Dihydrolipoyllysine-residue (2-methylpropanoyl)transferase] S-(2-methylpropanoyl)dihydrolipoyllysine => 2-Methylpropanoyl-CoA + Enzyme N6-(dihydrolipoyl)lysine. 2-Methylpropanoyl-CoA + Enzyme N6-(dihydrolipoyl)lysine <=> CoA + [Dihydrolipoyllysine-residue (2-methylpropanoyl)transferase] S-(2-methylpropanoyl)dihydrolipoyllysine (R02662, EC 2.3.1.168). Catalysed by 2-oxoisovalerate dehydrogenase E2 component (dihydrolipoyl transacylase): OCU_17650.
- 2-Methylpropanoyl-CoA => 2-Methylprop-2-enoyl-CoA. 2-Methylpropanoyl-CoA + Acceptor <=> 2-Methylprop-2-enoyl-CoA + Reduced acceptor (R02661, EC 1.3.8.5, 1.3.8.7). Catalysed by acyl-CoA dehydrogenase: OCU_28540, OCU_09620, OCU_07730, OCU_48470, OCU_38670, OCU_49640, OCU_02740, OCU_13800, OCU_37780, OCU_46770, OCU_38760, OCU_14350, OCU_00330; short-chain 2-methylacyl-CoA dehydrogenase: OCU_17600.
- 2-Methylprop-2-enoyl-CoA => (S)-3-Hydroxyisobutyryl-CoA. 2-Methylprop-2-enoyl-CoA + H2O <=> (S)-3-Hydroxyisobutyryl-CoA (R04224, EC 4.2.1.17). Catalysed by enoyl-CoA hydratase: OCU_10980, OCU_17660, OCU_31480, OCU_37380; 3-hydroxyacyl-CoA dehydrogenase / enoyl-CoA hydratase / 3-hydroxybutyryl-CoA epimerase: OCU_08540.
- (S)-3-Hydroxyisobutyrate <=> (S)-Methylmalonate semialdehyde. (S)-3-Hydroxyisobutyrate + NAD+ <=> (S)-Methylmalonate semialdehyde + NADH + H+ (R05066, EC 1.1.1.31). Catalysed by 3-hydroxyisobutyrate dehydrogenase: OCU_42860, OCU_07840.
- (S)-Methylmalonate semialdehyde => Methylmalonate. (S)-Methylmalonate semialdehyde + NAD+ + H2O <=> Methylmalonate + NADH + H+ (R03869, EC 1.2.1.3). Catalysed by aldehyde dehydrogenase (NAD+): OCU_13910, OCU_06090, OCU_48610, OCU_50240, OCU_49670, OCU_08010, OCU_12460, OCU_33900, OCU_13130, OCU_14740, OCU_08200, OCU_19220, OCU_11780, OCU_17300.
- 3-Methylcrotonyl-CoA <=> 3-Hydroxyisovaleryl-CoA. 3-Hydroxyisovaleryl-CoA <=> 3-Methylcrotonyl-CoA + H2O (R04137, EC 4.2.1.17). Catalysed by enoyl-CoA hydratase: OCU_10980, OCU_17660, OCU_31480, OCU_37380; 3-hydroxyacyl-CoA dehydrogenase / enoyl-CoA hydratase / 3-hydroxybutyryl-CoA epimerase: OCU_08540.
- Acetoacetate <=> Acetoacetyl-CoA. Succinyl-CoA + Acetoacetate <=> Succinate + Acetoacetyl-CoA (R00410, EC 2.8.3.5). Catalysed by 3-oxoacid CoA-transferase: OCU_46700.
- L-Valine <=> 3-Methyl-2-oxobutanoic acid. L-Valine + 2-Oxoglutarate <=> 3-Methyl-2-oxobutanoic acid + L-Glutamate (R01214, EC 2.6.1.42). Catalysed by branched-chain amino acid aminotransferase: OCU_22500.
- 2-Methyl-3-oxopropanoate => Propanoyl-CoA. 2-Methyl-3-oxopropanoate + CoA + NAD+ <=> Propanoyl-CoA + CO2 + NADH + H+ (R00922, EC 1.2.1.27). Catalysed by malonate-semialdehyde dehydrogenase (acetylating) / methylmalonate-semialdehyde dehydrogenase: OCU_13490, OCU_42840.
- L-Isoleucine <=> (S)-3-Methyl-2-oxopentanoic acid. L-Isoleucine + 2-Oxoglutarate <=> (S)-3-Methyl-2-oxopentanoic acid + L-Glutamate (R02199, EC 2.6.1.42). Catalysed by branched-chain amino acid aminotransferase: OCU_22500.
- L-3-Aminoisobutanoate <=> (S)-Methylmalonate semialdehyde. L-3-Aminoisobutanoate + 2-Oxoglutarate <=> (S)-Methylmalonate semialdehyde + L-Glutamate (R04188, EC 2.6.1.22). Catalysed by 4-aminobutyrate aminotransferase / (S)-3-amino-2-methylpropionate transaminase / 5-aminovalerate transaminase: OCU_32960.

[Modules complete in this genome]
- Propanoyl-CoA metabolism, propanoyl-CoA => succinyl-CoA (M00741)
